Pantothenate and CoA biosynthesis in Blautia sp. CAG:237
Subsystem of 1262755.0 (lanl/friendlyNets), a genome-scale metabolic model of Blautia sp. CAG:237. It holds 15 reactions and 7 genes.
The model file names no subsystems; reactions are grouped by the subsystem or pathway that their identifiers have in BiGG, VMH, KEGG or MetaCyc, so a group may be only a fragment of its pathway.

1. ATP:pantothenate 4'-phosphotransferase (rxn12510_c0), EC 2.7.1.33
   PAN + ATP → ADP + H+ + 4-phosphopantothenate  (cytosol)
   Genes: CDB77314.1

2. (R)-4'-Phosphopantothenate:L-cysteine ligase (rxn09177_c0), EC 6.3.2.5
   CTP + L-Cysteine + 4-phosphopantothenate → (R)-4'-Phosphopantothenoyl-L-cysteine + PPi + CMP + 2 H+  (cytosol)
   Genes: CDB77316.1

3. N-[(R)-4'-Phosphopantothenoyl]-L-cysteine carboxy-lyase (rxn02341_c0), EC 4.1.1.36
   H+ + (R)-4'-Phosphopantothenoyl-L-cysteine → CO2 + Phosphopantetheine  (cytosol)
   Genes: CDB77316.1

4. ATP:pantetheine-4'-phosphate adenylyltransferase (rxn02175_c0), EC 2.7.7.3
   Phosphopantetheine + ATP → PPi + Dephospho-CoA  (cytosol)
   Genes: CDB77234.1

5. ATP:dephospho-CoA 3'-phosphotransferase (rxn00100_c0), EC 2.7.1.24
   Dephospho-CoA + ATP → ADP + CoA + H+  (cytosol)
   Genes: CDB77533.1

6. (R)-4'-Phosphopantothenate:L-cysteine ligase (rxn12512_c0), EC 6.3.2.5, 6.3.2.51
   ATP + L-Cysteine + 4-phosphopantothenate → PPi + AMP + 2 H+ + (R)-4'-Phosphopantothenoyl-L-cysteine  (cytosol)
   Genes: CDB77316.1

7. ATP:pantothenate 4'-phosphotransferase (rxn03047_c0), EC 2.7.1.33
   N-Pantothenoylcysteine + ATP → ADP + H+ + (R)-4'-Phosphopantothenoyl-L-cysteine  (cytosol)
   Genes: CDB77314.1

8. (R)-Pantoate:NADP+ 2-oxidoreductase (rxn01790_c0), EC 1.1.1.169
   Pantoate + NADP ⇌ 2-Dehydropantoate + NADPH + H+  (cytosol)
   Genes: CDB78520.1

9. ATP:pantothenate 4'-phosphotransferase (rxn02128_c0), EC 2.7.1.33, 2.7.1.34
   Pantetheine + ATP → ADP + H+ + Phosphopantetheine  (cytosol)
   Genes: CDB77314.1

10. 2,3-Dihydroxy-3-methylbutanoate:NADP+ oxidoreductase (isomerizing) (rxn02186_c0), EC 1.1.1.86
   ALCTT + NADPH + H+ ⇌ NADP + 2,3-Dihydroxy-isovalerate  (cytosol)
   Genes: CDB76770.1

11. 2,3-Dihydroxy-3-methylbutanoate hydro-lyase (rxn00898_c0), EC 4.2.1.9
   2,3-Dihydroxy-isovalerate → 3-Methyl-2-oxobutanoate + H2O  (cytosol)
   Genes: CDB76545.1

12. 5,10-Methylenetetrahydrofolate:3-methyl-2-oxobutanoate hydroxymethyltransferase (rxn00912_c0), EC 2.1.2.11
   H2O + 3-Methyl-2-oxobutanoate + 5-10-Methylenetetrahydrofolate → Tetrahydrofolate + 2-Dehydropantoate  (cytosol)

13. CoA:apo-[acyl-carrier-protein] pantetheinephosphotransferase (rxn06023_c0), EC 2.7.8.-, 2.7.8.7
   CoA + apo-ACP → Adenosine 3-5-bisphosphate + ACP  (cytosol)

14. ATP:(R)-pantoate 4-phosphotransferase (rxn16217_c0), EC 2.7.1.169
   ATP + Pantoate → ADP + H+ + (2R)-2-hydroxy-3,3-dimethyl-4-(phosphonatooxy)butanoate  (cytosol)

15. (R)-4-phosphopantoate:beta-alanine ligase (AMP-forming) (rxn16218_c0), EC 6.3.2.36
   (2R)-2-hydroxy-3,3-dimethyl-4-(phosphonatooxy)butanoate + ATP + beta-Alanine → PPi + AMP + 2 H+ + 4-phosphopantothenate  (cytosol)